Butanoate metabolism in Escherichia coli KTE105
Subsystem of AGORA2 Escherichia coli KTE105, a genome-scale metabolic model of Escherichia coli KTE105, version 2.01. It holds 8 reactions and 9 genes.

1. (S)-3-Hydroxybutanoyl-coa[c] 3-epimerase, EC 5.1.2.3
   (S)-3-hydroxybutanoyl-CoA(4-) <=> (R)-3-hydroxybutanoyl-CoA(4-)  (cytosol)
   Genes: (WI7_RS03350 or WI7_RS11035) or (WI7_RS11035 or WI7_RS03350)

2. Acetyl-CoA:acetoacetyl-CoA transferase, reversible, EC 2.8.3.8
   Acetoacetyl-CoA + Acetate <=> Acetoacetate + Acetyl-CoA  (cytosol)
   Genes: (WI7_RS14645 or WI7_RS11610) and (WI7_RS11615 or WI7_RS14645)

3. Acetyl-CoA:butyrate-CoA transferase, reversible, EC 2.8.3.8
   Acetate + Butanoyl-CoA <=> Acetyl-CoA + Butyrate  (cytosol)
   Genes: (WI7_RS14645 or WI7_RS11615) and (WI7_RS14645 or WI7_RS11610)

4. glutaryl-CoA dehydrogenase, EC 1.3.8.6
   FAD + glutaryl-CoA(5-) + H+ => crotonoyl-CoA(4-) + CO2 + FADH2  (cytosol)

5. acyl-CoA dehydrogenase (butanoyl-CoA), EC 1.3.8.1
   crotonoyl-CoA(4-) + H+ + NADH <=> Butanoyl-CoA + NAD+  (cytosol)
   Genes: WI7_RS21610

6. malate decarboxylating oxidoreductase (decarboxylating), EC 1.1.1.83
   D-Malate + NAD+ => CO2 + NADH + Pyruvate  (cytosol)
   Genes: WI7_RS14130 and WI7_RS14130

7. succinate-semialdehyde dehydrogenase (NAD), reversible, EC 1.2.1.16, 1.2.1.24
   H2O + NAD+ + Succinic semialdehyde <=> 2 H+ + NADH + Succinate  (cytosol)
   Genes: WI7_RS15540

8. succinate-semialdehyde dehydrogenase (NADP), reversible, EC 1.2.1.16
   H2O + NADP+ + Succinic semialdehyde <=> 2 H+ + NADPH + Succinate  (cytosol)
   Genes: WI7_RS09600

Genes: WI7_RS03350, WI7_RS11035, WI7_RS14645, WI7_RS11610, WI7_RS11615, WI7_RS21610, WI7_RS14130, WI7_RS15540, WI7_RS09600